filtered-Reactions.tbl (DriesClose/Validation-PaRMMoSaHN): L-phenylalanine biosynthesis II
Organism: an organism or community that the file does not name
3 reactions and 4 genes.

- Chorismate => Prephenate in the cytosol. Chorismate pyruvatemutase (EC 5.4.99.5), encoded by EGBHEG_08280. KEGG R01715; MetaNetX MNXR96708.
- Oxaloacetate + Pretyrosine <=> L-Aspartate + Prephenate in the cytosol. L-arogenate:2-oxoglutarate aminotransferase (EC 2.6.1.78), encoded by EGBHEG_00200 or EGBHEG_09735 or EGBHEG_10665. KEGG R01731; MetaNetX MNXR107146.
- 2-Oxoglutarate + Pretyrosine <=> L-Glutamate + Prephenate in the cytosol. L-arogenate:2-oxoglutarate aminotransferase (EC 2.6.1.79), encoded by EGBHEG_00200 or EGBHEG_09735 or EGBHEG_10665. KEGG R07276; MetaNetX MNXR110959.